bin7.fa_assembly.RAST.mdl (vicru93/Community-scale-metabolic-modelling-in-AD): Alternate Carbon Metabolism
Organism: an organism or community that the file does not name
6 reactions and 8 genes.
The model file names no subsystems; reactions are grouped by the subsystem or pathway that their identifiers have in BiGG, VMH, KEGG or MetaCyc, so a group may be only a fragment of its pathway.

reaction | equation | compartment | EC | gene rule | PMID
Lactose galactohydrolase | H2O + LACT <=> D-Glucose + Galactose | cytosol | 3.2.1.108, 3.2.1.23 | bin7.fa_assembly.RAST.CDS.1185 and bin7.fa_assembly.RAST.CDS.1185_mRNA | -
D-mannose-6-phosphate aldose-ketose-isomerase | D-mannose-6-phosphate <=> D-fructose-6-phosphate | cytosol | 5.3.1.8 | bin7.fa_assembly.RAST.CDS.2484 and bin7.fa_assembly.RAST.CDS.2491 and bin7.fa_assembly.RAST.CDS.2484_mRNA | -
Glycolate oxidase | Glycolate + Ubiquinone-8 => Glyoxalate + Ubiquinol-8 | cytosol | - | bin7.fa_assembly.RAST.CDS.2889 | -
Glycerone phosphate phosphohydrolase (alkaline optimum) | H2O + Glycerone-phosphate => Phosphate + Glycerone | cytosol | 3.1.3.1, 3.1.3.2 | bin7.fa_assembly.RAST.CDS.1939 and bin7.fa_assembly.RAST.CDS.1939_mRNA | -
Glycolate oxidase | Glycolate + Menaquinone 8 => Glyoxalate + Menaquinol 8 | cytosol | - | bin7.fa_assembly.RAST.CDS.2889 | -
Glycolate oxidase | Glycolate + 2-Demethylmenaquinone 8 => Glyoxalate + 2-Demethylmenaquinol 8 | cytosol | - | bin7.fa_assembly.RAST.CDS.2889 | -